One subsystem of M_xanthus_V3_hdca_efflux_Alone_C (BondonMickael/M_xanthus-E_coli-Predation), a genome-scale metabolic model of an organism or community that the file does not name: 9 reactions and 8 genes.
The model file names no subsystems; reactions are grouped by the subsystem or pathway that their identifiers have in BiGG, VMH, KEGG or MetaCyc, so a group may be only a fragment of its pathway.

1. Transport of succinate, extracellular [c], EC 2.A.56.-.-
   H+ [extracellular space] + Succinate [extracellular space] → H+ [cytosol] + Succinate [cytosol]
   Genes: MXAN_2970

2. Ammonia transport via diffusion
   NH3 [extracellular space] ⇌ NH3 [cytosol]
   Genes: MXAN_6181

3. Proton sodium antiport
   H+ [cytosol] + Na+ [extracellular space] ⇌ H+ [extracellular space] + Na+ [cytosol]
   Genes: MXAN_3848 or (MXAN_3898 and MXAN_6055) or (MXAN_0260 and MXAN_5112) or (MXAN_3898 and MXAN_6055)

4. L-proline transport in via proton symport
   H+ [extracellular space] + L-Proline [extracellular space] ⇌ H+ [cytosol] + L-Proline [cytosol]
   Genes: MXAN_6841

5. acetate reversible transport via proton symport [c], EC 2.A.1.13.-
   Acetate [extracellular space] + H+ [extracellular space] ⇌ Acetate [cytosol] + H+ [cytosol]

6. Methanol diffusion
   Methanol [extracellular space] ⇌ Methanol [cytosol]

7. ethanol transport via diffusion (extracellular to periplasm)
   Ethanol [cytosol] → Ethanol [extracellular space]

8. sulfite transport via diffusion (extracellular to periplasm)
   Sulfite [cytosol] → Sulfite [extracellular space]

9. calcium transport in/out via proton antiporter, EC 2.A.19.-.-
   Ca2+ [cytosol] + H+ [extracellular space] ⇌ Ca2+ [extracellular space] + H+ [cytosol]

Subsystem: Transport, extracellular